Drug metabolism in Escherichia coli NE098 (part 1 of 2)
Subsystem of AGORA2 Escherichia coli NE098, a genome-scale metabolic model of Escherichia coli NE098, version 2.01. It holds 184 reactions and 5 genes.

reaction | equation | compartment | EC | gene rule | PMID
1HIBUP_S_GLCAASE: 1-hydroxy S-ibuprofen beta-glucuronidase | 1-hydroxy S-ibuprofen-glucuronide + H2O -> 1-hydroxy S-ibuprofen + D-glucuronate + H+ | cytosol | - | 1005486.3.2278_56.peg or 1005486.3.2279_56.peg | -
1HMDGLUC_GLCAASE: 1-OH-midazolam-glucuronide beta-glucuronidase | 1-OH-midazolam-glucuronide + H2O -> 1-OH-midazolam + D-glucuronate | cytosol | - | 1005486.3.2278_56.peg or 1005486.3.2279_56.peg | -
2HATVACIDGLUC_GLCAASE: 2-hydroxy-atorvastatin-acyl-glucuronide beta-glucuronidase | 2-hydroxy-atorvastatin-acyl-glucuronide + H2O -> 2-hydroxy-atorvastatin-acid / ortho-hydroxy-atorvastatin acid + D-glucuronate + H+ | cytosol | - | 1005486.3.2278_56.peg or 1005486.3.2279_56.peg | -
2HATVLACGLUC_GLCAASE: 2-hydroxy-atorvastatin-lactone-glucuronide beta-glucuronidase | 2-hydroxy-atorvastatin-lactone-glucuronide + H2O -> 2-hydroxy-atorvastatin-lactone / ortho-hydroxy-atorvastatin lactone + D-glucuronate | cytosol | - | 1005486.3.2278_56.peg or 1005486.3.2279_56.peg | -
2HIBUP_S_GLCAASE: 2-hydroxy-S-ibuprofen beta-glucuronidase | 2-hydroxy S-ibuprofen-glucuronide + H2O -> 2-hydroxy-S-ibuprofen + D-glucuronate + H+ | cytosol | - | 1005486.3.2278_56.peg or 1005486.3.2279_56.peg | -
2OH_CBZ_GLC_GLCAASE: 2-Hydroxy Carbamazepine Glucuronide beta-glucuronidase | 2-Hydroxy Carbamazepine Glucuronide + H2O -> 2-Hydroxycarbamazepine + D-glucuronate | cytosol | - | 1005486.3.2278_56.peg or 1005486.3.2279_56.peg | -
2OH_MTZ_GLC_GLCAASE: 2-Hydroxymetronidazole Glucuronide beta-glucuronidase | 2-Hydroxymetronidazole Glucuronide + H2O -> 2-Hydroxymetronidazole + D-glucuronate | cytosol | - | 1005486.3.2278_56.peg or 1005486.3.2279_56.peg | -
3HIBUP_S_GLCAASE: 3-hydroxy S-ibuprofen beta-glucuronidase | 3-hydroxy S-ibuprofen-glucuronide + H2O -> 3-hydroxy S-ibuprofen + D-glucuronate + H+ | cytosol | - | 1005486.3.2278_56.peg or 1005486.3.2279_56.peg | -
3OH_CBZ_GLC_GLCAASE: 3-Hydroxy Carbamazepine Glucuronide beta-glucuronidase | 3-Hydroxy Carbamazepine Glucuronide + H2O -> 3-Hydroxycarbamazepine + D-glucuronate | cytosol | - | 1005486.3.2278_56.peg or 1005486.3.2279_56.peg | -
3OH_DLOR_GLC_GLCAASE: 3-Hydroxydesloratadine Glucuronide beta-glucuronidase | 3-Hydroxydesloratadine Glucuronide + H2O -> 3-Hydroxydesloratadine + D-glucuronate | cytosol | - | 1005486.3.2278_56.peg or 1005486.3.2279_56.peg | -
3OH_MDEA_GLC_GLCAASE: 3-Hydroxy N-Desethylamiodarone Glucuronide (3-Hydroxy_MDEA_Glc) (M15) beta-glucuronidase | 3-Hydroxy N-Desethylamiodarone Glucuronide (3-Hydroxy_MDEA_Glc) (M15) + H2O -> 3-Hydroxy N-Desethylamiodarone (3-Hydroxy_MDEA) (M8) + D-glucuronate | cytosol | - | 1005486.3.2278_56.peg or 1005486.3.2279_56.peg | -
3OH_MXN_GLC_GLCAASE: 3-Hydroxymorphinan O-Glucuronide beta-glucuronidase | 3-Hydroxymorphinan O-Glucuronide + H2O -> 3-Hydroxymorphinan + D-glucuronate | cytosol | - | 1005486.3.2278_56.peg or 1005486.3.2279_56.peg | -
4DH_TPNO_1GLC_GLCAASE: 4-Dehydroxytempol 1-O-Glucuronide beta-glucuronidase | 4-Dehydroxytempol 1-O-Glucuronide + H2O -> 4-Dehydroxytempol + D-glucuronate + H+ | cytosol | - | 1005486.3.2278_56.peg or 1005486.3.2279_56.peg | -
4HMDGLUC_GLCAASE: 4-OH-midazolam-glucuronide beta-glucuronidase | 4-OH-midazolam-glucuronide + H2O -> 4-OH-midazolam + D-glucuronate | cytosol | - | 1005486.3.2278_56.peg or 1005486.3.2279_56.peg | -
4OH_DCF_GLC_GLCAASE: 4-Hydroxydiclofenac Glucuronide beta-glucuronidase | 4-Hydroxydiclofenac Glucuronide + H2O -> 4-Hydroxydiclofenac + D-glucuronate + H+ | cytosol | - | 1005486.3.2278_56.peg or 1005486.3.2279_56.peg | -
4OH_KP_GLC_GLCAASE: 4-Hydroxybenzyl Ketoprofen Glucuronide beta-glucuronidase | 4-Hydroxybenzyl Ketoprofen Glucuronide + H2O -> 4-Hydroxybenzyl Ketoprofen + D-glucuronate + H+ | cytosol | - | 1005486.3.2278_56.peg or 1005486.3.2279_56.peg | -
4OH_LEVOLE_GLC_GLCAASE: 4-Hydroxy Levamisole Glucuronide beta-glucuronidase | 4-Hydroxy Levamisole Glucuronide + H2O -> 4-Hydroxy Levamisole (M1) + D-glucuronate | cytosol | - | 1005486.3.2278_56.peg or 1005486.3.2279_56.peg | -
4OH_METH_GLC_GLCAASE: 4-Hydroxymethamphetamine Glucuronide beta-glucuronidase | 4-Hydroxymethamphetamine Glucuronide + H2O -> 4-Hydroxymethamphetamine + D-glucuronate + H+ | cytosol | - | 1005486.3.2278_56.peg or 1005486.3.2279_56.peg | -
4OH_PROPL_GLC_GLCAASE: 4-Hydroxypropranolol Glucuronide beta-glucuronidase | 4-Hydroxypropranolol Glucuronide + H2O -> 4-Hydroxypropanolol + D-glucuronate | cytosol | - | 1005486.3.2278_56.peg or 1005486.3.2279_56.peg | -
4OH_TRZ_GLC_GLCAASE: 4-Hydroxy Triazolam Glucuronide beta-glucuronidase | 4-Hydroxy Triazolam Glucuronide + H2O -> 4-Hydroxytriazolam + D-glucuronate | cytosol | - | 1005486.3.2278_56.peg or 1005486.3.2279_56.peg | -
4OH_VCZ_GLC_GLCAASE: 4-Hydroxyvoriconazole Glucuronide beta-glucuronidase | 4-Hydroxyvoriconazole Glucuronide + H2O -> 4-Hydroxyvoriconazole + D-glucuronate + H+ | cytosol | - | 1005486.3.2278_56.peg or 1005486.3.2279_56.peg | -
5OHFVSGLU_GLCAASE: 5-hydroxy-fluvastatin-glucuronide beta-glucuronidase | 5-hydroxy-fluvastatin-glucuronide + H2O -> 5-hydroxy-fluvastatin + D-glucuronate | cytosol | - | 1005486.3.2278_56.peg or 1005486.3.2279_56.peg | -
5OH_SULFP_GLC_GLCAASE: 5-Hydroxy-Sulfapyridine-O-Glucuronide beta-glucuronidase | 5-Hydroxy-Sulfapyridine-O-Glucuronide + H2O -> 5-Hydroxy-Sulfapyridine + D-glucuronate + H+ | cytosol | - | 1005486.3.2278_56.peg or 1005486.3.2279_56.peg | -
6BHGLZGLC_GLCAASE: 6-beta-OH-gliclazide-glucuronide beta-glucuronidase | 6-beta-OH-gliclazide-glucuronide + H2O -> 6-beta-OH-gliclazide + D-glucuronate | cytosol | - | 1005486.3.2278_56.peg or 1005486.3.2279_56.peg | -
6OHFVSGLU_GLCAASE: 6-hydroxy-fluvastatin-glucuronide beta-glucuronidase | 6-hydroxy-fluvastatin-glucuronide + H2O -> 6-hydroxy-fluvastatin + D-glucuronate | cytosol | - | 1005486.3.2278_56.peg or 1005486.3.2279_56.peg | -
7BHGLZ_GLCAASE: 7-beta-OH-gliclazide beta-glucuronidase | 7-beta-OH-gliclazide-glucuronide + H2O -> 7-beta-OH-gliclazide + D-glucuronate | cytosol | - | 1005486.3.2278_56.peg or 1005486.3.2279_56.peg | -
7OH_EFV_GLC_GLCAASE: 7-hydroxy-Efavirenz Glucuronide beta-glucuronidase | 7-hydroxy-Efavirenz Glucuronide + H2O -> 7-hydroxy-Efavirenz + D-glucuronate + H+ | cytosol | - | 1005486.3.2278_56.peg or 1005486.3.2279_56.peg | -
814DIOH_EFV_GLC_GLCAASE: 8 14-Dihydroxyefavirenz Glucuronide beta-glucuronidase | 8,14-Dihydroxyefavirenz Glucuronide + H2O -> 8,14-Dihydroxyefavirenz + D-glucuronate + H+ | cytosol | - | 1005486.3.2278_56.peg or 1005486.3.2279_56.peg | -
8OH_EFV_GLC_GLCAASE: 8-hydroxy-Efavirenz Glucuronide beta-glucuronidase | 8-hydroxy-Efavirenz Glucuronide + H2O -> 8-hydroxy-Efavirenz + D-glucuronate + H+ | cytosol | - | 1005486.3.2278_56.peg or 1005486.3.2279_56.peg | -
AC5ASAc: 5-aminosalicylic acid acetylation | 5-Aminosalicylic Acid (Mesalamine) + Acetyl-CoA -> N-Acetyl-5-Aminosalicylic Acid + CoA | cytosol | - | 1005486.3.2083_48.peg or 1005486.3.2084_48.peg | -
ACMPGLU_GLCAASE: Acetaminophen glucuronide beta-glucuronidase | Acetaminophen glucuronide + H2O -> acetaminophen/ paracetamol + D-glucuronate | cytosol | - | 1005486.3.2278_56.peg or 1005486.3.2279_56.peg | -
ACMP_GLC_GLCAASE: Acetaminophen Glucuronide beta-glucuronidase | Acetaminophen Glucuronide + H2O -> acetaminophen/ paracetamol + D-glucuronate | cytosol | - | 1005486.3.2278_56.peg or 1005486.3.2279_56.peg | -
AC_AMN_B_GLY_GLC_GLCAASE: Acetyl 4-Aminobenzoylglycine Glucuronide beta-glucuronidase | Acetyl 4-Aminobenzoylglycine Glucuronide + H2O -> Acetyl 4-Aminobenzoylglycine + D-glucuronate | cytosol | - | 1005486.3.2278_56.peg or 1005486.3.2279_56.peg | -
ALKP_R788epp: Glycerone Phosphate Phosphohydrolase (Fostamatinib), periplasmatic | O2 [periplasm] + R788 (Fostamatinib) [periplasm] -> CO2 [periplasm] + H+ [cytosol] + phosphate [cytosol] + R406 [periplasm] | several | - | - | -
ALPZ_4OH_GLC_GLCAASE: 4-Hydroxyalprazolam Glucuronide beta-glucuronidase | 4-Hydroxyalprazolam Glucuronide + H2O -> 4-Hydroxyalprazolam + D-glucuronate | cytosol | - | 1005486.3.2278_56.peg or 1005486.3.2279_56.peg | -
ALPZ_AOH_GLC_GLCAASE: Alpha-Hydroxyalprazolam Glucuronide beta-glucuronidase | Alpha-Hydroxyalprazolam Glucuronide + H2O -> Alpha-Hydroxyalprazolam + D-glucuronate | cytosol | - | 1005486.3.2278_56.peg or 1005486.3.2279_56.peg | -
AM14_GLC_GLCAASE: Desmethylalfentanil Glucuronide (AM14 Glucuronide) beta-glucuronidase | Desmethylalfentanil Glucuronide (AM14 Glucuronide) + H2O -> Desmethylalfentanil (AM14) + D-glucuronate + H+ | cytosol | - | 1005486.3.2278_56.peg or 1005486.3.2279_56.peg | -
AM1CGLC_GLCAASE: AM1c-glucuronide (cyclosporine) beta-glucuronidase | AM1c-glucuronide (cyclosporine) + H2O -> AM1c (cyclosporine) + D-glucuronate | cytosol | - | 1005486.3.2278_56.peg or 1005486.3.2279_56.peg | -
AM5_GLC_GLCAASE: N-(4-Hydroxyphenyl)Propanamide Glucuronide (AM5 Glucuronide) beta-glucuronidase | N-(4-Hydroxyphenyl)Propanamide Glucuronide (AM5 Glucuronide) + H2O -> N-(4-Hydroxyphenyl)Propanamide (AM5) + D-glucuronate + H+ | cytosol | - | 1005486.3.2278_56.peg or 1005486.3.2279_56.peg | -
AM6_GLC_GLCAASE: Desmethylnoralfentanil Glucuronide (AM6 Glucuronide) beta-glucuronidase | Desmethylnoralfentanil Glucuronide (AM6 Glucuronide) + H2O -> Desmethylnoralfentanil (AM6) + D-glucuronate + H+ | cytosol | - | 1005486.3.2278_56.peg or 1005486.3.2279_56.peg | -
AMIO_C_GLC_GLCAASE: Carboxylamiodarone Glucuronide (M19) beta-glucuronidase | Carboxylamiodarone Glucuronide (M19) + H2O -> Carboxylamiodarone (M12) + D-glucuronate + H+ | cytosol | - | 1005486.3.2278_56.peg or 1005486.3.2279_56.peg | -
AMIO_GLC_GLCAASE: Amiodarone Glucuronide (M16) beta-glucuronidase | Amiodarone Glucuronide (M16) + H2O -> Amiodarone + D-glucuronate + H+ | cytosol | - | 1005486.3.2278_56.peg or 1005486.3.2279_56.peg | -
AMNTD_M6_GLC_GLCAASE: Amantadine M6 Glucuronide beta-glucuronidase | Amantadine M6 Glucuronide + H2O -> Oxidation Product Of M3 M6 + D-glucuronate | cytosol | - | 1005486.3.2278_56.peg or 1005486.3.2279_56.peg | -
AMN_B_GLY_GLC_GLCAASE: 4-Aminobenzoylglycine Glucuronide beta-glucuronidase | 4-Aminobenzoylglycine Glucuronide + H2O -> 4-Aminobenzoylglycine + D-glucuronate | cytosol | - | 1005486.3.2278_56.peg or 1005486.3.2279_56.peg | -
ATVACYLGLUC_GLCAASE: atorvastatin-acyl-glucuronide / G2 beta-glucuronidase | atorvastatin-acyl-glucuronide / G2 -> atorvastatin-lactone + D-glucuronate | cytosol | - | 1005486.3.2278_56.peg or 1005486.3.2279_56.peg | -
ATVETHGLUC_GLCAASE: atorvastatin-ether-glucuronide -G1 beta-glucuronidase | atorvastatin-ether-glucuronide -G1 + 2 H2O -> atorvastatin-acid + 2 D-glucuronate | cytosol | - | 1005486.3.2278_56.peg or 1005486.3.2279_56.peg | -
ATVLACGLUC_GLCAASE: atorvastatin-lactone-ether-glucuronide / G3 beta-glucuronidase | atorvastatin-lactone-ether-glucuronide / G3 + H2O -> atorvastatin-lactone + D-glucuronate | cytosol | - | 1005486.3.2278_56.peg or 1005486.3.2279_56.peg | -
BHPM_GLC_GLCAASE: Bis-(P-Hydroxy-Phenyl)-Pyridyl-2-Methane Glucuronide beta-glucuronidase | Bis-(P-Hydroxy-Phenyl)-Pyridyl-2-Methane Glucuronide + H2O -> (Bis-(P-Hydroxyphenyl)-Pyridyl-2-Methane + D-glucuronate + H+ | cytosol | - | 1005486.3.2278_56.peg or 1005486.3.2279_56.peg | -
BILR_M10_GLCAASE: BILR M10 beta-glucuronidase | BILR M10 + H2O -> BILR 355 + D-glucuronate + H+ | cytosol | - | 1005486.3.2278_56.peg or 1005486.3.2279_56.peg | -
BILR_M12_GLCAASE: BILR M12 beta-glucuronidase | BILR M12 + H2O -> BILR M7 + D-glucuronate + H+ | cytosol | - | 1005486.3.2278_56.peg or 1005486.3.2279_56.peg | -
BILR_M15_GLCAASE: BILR M15 beta-glucuronidase | BILR M15 + H2O -> BILR M14 + D-glucuronate + H+ | cytosol | - | 1005486.3.2278_56.peg or 1005486.3.2279_56.peg | -
BILR_M16_GLCAASE: BILR M16 beta-glucuronidase | BILR M16 + H2O -> BILR 355 + D-glucuronate + H+ | cytosol | - | 1005486.3.2278_56.peg or 1005486.3.2279_56.peg | -
BSN_GLC_GLCAASE: Bosentan Glucuronide beta-glucuronidase | Bosentan Glucuronide + H2O -> Bosentan + D-glucuronate + H+ | cytosol | - | 1005486.3.2278_56.peg or 1005486.3.2279_56.peg | -
BZ_GLC_GLCAASE: Benzoic Acid Glucuronide beta-glucuronidase | Benzoic Acid Glucuronide + H2O -> benzoate + D-glucuronate + H+ | cytosol | - | 1005486.3.2278_56.peg or 1005486.3.2279_56.peg | -
CAP_NRepp: Chloramphenicol Microbiota nitroreduction, periplasmatic | Chloramphenicol [periplasm] + H+ [cytosol] + NADPH [cytosol] <-> H2O [cytosol] + NADP+ [cytosol] + Nitrosochloramphenicol [periplasm] | several | - | - | -
CARIBUP_S_GLCAASE: S-carboxy ibuprofen beta-glucuronidase | S-carboxy ibuprofen glucuronide + H2O -> S-carboxy ibuprofen + D-glucuronate + H+ | cytosol | - | 1005486.3.2278_56.peg or 1005486.3.2279_56.peg | -
CBZ_GLC_GLCAASE: Carbamazepine Glucuronide beta-glucuronidase | Carbamazepine Glucuronide + H2O -> Carbamazepine + D-glucuronate | cytosol | - | 1005486.3.2278_56.peg or 1005486.3.2279_56.peg | -
CCOuqpp: Cytochrome Cbb3 oxidase (Ubiquinol), periplasmatic | 4 H+ [cytosol] + 0.5 O2 [cytosol] + Ubiquinol-8 [cytosol] -> H2O [cytosol] + 4 H+ [periplasm] + Ubiquinone-8 [cytosol] | several | - | - | -
CD6168_GLC_GLCAASE: CD6168 Glucuronide beta-glucuronidase | CD6168 Glucuronide + H2O -> CD6168 + D-glucuronate + 2 H+ | cytosol | - | 1005486.3.2278_56.peg or 1005486.3.2279_56.peg | -
CHLPHNCL_GLC_GLCAASE: Chloramphenicol 3-Glucuronide beta-glucuronidase | Chloramphenicol 3-Glucuronide + H2O -> Chloramphenicol + D-glucuronate | cytosol | - | 1005486.3.2278_56.peg or 1005486.3.2279_56.peg | -
CLCXB_C_GLC_GLCAASE: Carboxycelecoxib Glucuronide beta-glucuronidase | Carboxycelecoxib Glucuronide + H2O -> Carboxycelecoxib + D-glucuronate + H+ | cytosol | - | 1005486.3.2278_56.peg or 1005486.3.2279_56.peg | -
CLCXB_GLC_GLCAASE: Celecoxib Glucuronide beta-glucuronidase | Celecoxib Glucuronide + H2O -> Celecoxib + D-glucuronate | cytosol | - | 1005486.3.2278_56.peg or 1005486.3.2279_56.peg | -
CLOBI_GLC_GLCAASE: Clopidogrel Acyl-Beta-D-Glucuronide beta-glucuronidase | Clopidogrel Acyl-Beta-D-Glucuronide + H2O -> Clopidogrel Carboxylic Acid + D-glucuronate | cytosol | - | 1005486.3.2278_56.peg or 1005486.3.2279_56.peg | -
CVM1GLUC_GLCAASE: cerivastatin-M1-glucuronide beta-glucuronidase | cerivastatin-M1-glucuronide + H2O -> cerivastatin-M1 + D-glucuronate | cytosol | - | 1005486.3.2278_56.peg or 1005486.3.2279_56.peg | -
CVM23GLUC_GLCAASE: cerivastatin-M23-glucuronide beta-glucuronidase | cerivastatin-M23-glucuronide + H2O -> cerivastatin-M23 + D-glucuronate | cytosol | - | 1005486.3.2278_56.peg or 1005486.3.2279_56.peg | -
CZP_NRepp: Clonazepam Microbiota nitroreduction, periplasmatic | Clonazepam [periplasm] + 3 H+ [cytosol] + 3 NADPH [cytosol] <-> 7-Aminoclonazepam [periplasm] + 2 H2O [cytosol] + 3 NADP+ [cytosol] | several | - | - | -
DAA_GLC_GLCAASE: Deaminated Amiodarone Glucuronide (M14) beta-glucuronidase | Deaminated Amiodarone Glucuronide (M14) + H2O -> Deaminated Amiodarone (M5) + D-glucuronate | cytosol | - | 1005486.3.2278_56.peg or 1005486.3.2279_56.peg | -
DCF_GLC_GLCAASE: Diclofenac Acyl Glucuronide beta-glucuronidase | Diclofenac Acyl Glucuronide + H2O -> Diclofenac + D-glucuronate + H+ | cytosol | - | 1005486.3.2278_56.peg or 1005486.3.2279_56.peg | -
DDEA_GLC_GLCAASE: Di-N-Desethylamiodarone Glucuronide Conjugate (DDEA_Glc) beta-glucuronidase | Di-N-Desethylamiodarone Glucuronide Conjugate (DDEA_Glc) + H2O -> Di-N-Desethylamiodarone (DDEA) + D-glucuronate | cytosol | - | 1005486.3.2278_56.peg or 1005486.3.2279_56.peg | -
DES_ASTZL_GLC_GLCAASE: Desmethylastemozole Glucuronide beta-glucuronidase | Desmethylastemozole Glucuronide + H2O -> Desmethylastemizole + D-glucuronate | cytosol | - | 1005486.3.2278_56.peg or 1005486.3.2279_56.peg | -
DIGOXIN_GLC_GLCAASE: Digoxin 16-Glucuronide beta-glucuronidase | Digoxin 16-Glucuronide + H2O -> Digoxin + D-glucuronate + H+ | cytosol | - | 1005486.3.2278_56.peg or 1005486.3.2279_56.peg | -
DLB_GLC_GLCAASE: Deleobuvir Glucuronide beta-glucuronidase | Deleobuvir Glucuronide + H2O -> Deleobuvir + D-glucuronate + 2 H+ | cytosol | - | 1005486.3.2278_56.peg or 1005486.3.2279_56.peg | -
DNPZ_M11_GLCAASE: Donepezil Metabolite M11 beta-glucuronidase | Donepezil Metabolite M11 + H2O -> 6-O-Desmethyldonepezil + D-glucuronate | cytosol | - | 1005486.3.2278_56.peg or 1005486.3.2279_56.peg | -
DNPZ_M12_GLCAASE: Donepezil Metabolite M12 beta-glucuronidase | Donepezil Metabolite M12 + H2O -> 5-O-Desmethyl Donepezil + D-glucuronate | cytosol | - | 1005486.3.2278_56.peg or 1005486.3.2279_56.peg | -
DNPZ_M13_GLCAASE: Donepezil Metabolite M13 beta-glucuronidase | Donepezil Metabolite M13 + H2O -> Donepezil Metabolite M9 + D-glucuronate | cytosol | - | 1005486.3.2278_56.peg or 1005486.3.2279_56.peg | -
DNPZ_M14_GLCAASE: Donepezil Metabolite M14 beta-glucuronidase | Donepezil Metabolite M14 + H2O -> Donepezil Metabolite M9 + D-glucuronate | cytosol | - | 1005486.3.2278_56.peg or 1005486.3.2279_56.peg | -
DOH_ETR_GLC_GLCAASE: Etravarine Dihydroxylated Glucuronide beta-glucuronidase | Etravarine Dihydroxylated Glucuronide + H2O -> Etravarine Dihydroxylated (M4, M5, M6) + D-glucuronate + H+ | cytosol | - | 1005486.3.2278_56.peg or 1005486.3.2279_56.peg | -
DOH_VCZ_GLC_GLCAASE: Dihydroxyvoriconazole Glucuronide beta-glucuronidase | Dihydroxyvoriconazole Glucuronide + H2O -> Dihydroxyvoriconazole + D-glucuronate + H+ | cytosol | - | 1005486.3.2278_56.peg or 1005486.3.2279_56.peg | -
DXO_GLC_GLCAASE: Dextrorphan O-Glucuronide beta-glucuronidase | Dextrorphan O-Glucuronide + H2O -> Dextrorphan + D-glucuronate + H+ | cytosol | - | 1005486.3.2278_56.peg or 1005486.3.2279_56.peg | -
EFV_GLC_GLCAASE: Efavirenz Glucuronide beta-glucuronidase | Efavirenz Glucuronide + H2O -> Efavirenz + D-glucuronate + H+ | cytosol | - | 1005486.3.2278_56.peg or 1005486.3.2279_56.peg | -
ELTR_GLC_GLCAASE: Eltrombopag Glucuronide (M2) beta-glucuronidase | Eltrombopag Glucuronide (M2) + H2O -> Eltrombopag + D-glucuronate + H+ | cytosol | - | 1005486.3.2278_56.peg or 1005486.3.2279_56.peg | -
ELTR_M4_GLCAASE: Eltrombopag M4 (Glucuronide Conjugate) beta-glucuronidase | Eltrombopag M4 (Glucuronide Conjugate) + H2O -> D-glucuronate + H+ + Sb_Y (Intermediate Of M4) | cytosol | - | 1005486.3.2278_56.peg or 1005486.3.2279_56.peg | -
ESTRADIOLGLC_GLCAASE: Estradiol-17-glucuronide beta-glucuronidase | 17beta-estradiol 3-glucosiduronic acid + H2O -> Estradiol c + D-glucuronate + H+ | cytosol | - | 1005486.3.2278_56.peg or 1005486.3.2279_56.peg | -
ESTRIOLGLC_GLCAASE: Estriol-16-glucuronide beta-glucuronidase | 16-Glucuronide-estriol + H2O -> Estriol c + D-glucuronate + H+ | cytosol | - | 1005486.3.2278_56.peg or 1005486.3.2279_56.peg | -
ESTRONEGLC_GLCAASE: Estrone-3-glucuronide beta-glucuronidase | estrone 3-glucosiduronic acid + H2O -> Estrone cytosol + D-glucuronate + H+ | cytosol | - | 1005486.3.2278_56.peg or 1005486.3.2279_56.peg | -
EZTMB_GLC_GLCAASE: Ezetimibe Glucuronide beta-glucuronidase | Ezetimibe Glucuronide + H2O -> Ezetimibe + D-glucuronate | cytosol | - | 1005486.3.2278_56.peg or 1005486.3.2279_56.peg | -
FCSND: Cytosine Deaminase (5-Fluorocytosine) | 5-Fluorocytosine + H2O + H+ -> 5-Fluorouracil + Ammonium | cytosol | - | 1005486.3.532.peg | -
FCSNDepp: Cytosine Deaminase (5-Fluorocytosine), periplasmatic | 5-Fluorocytosine + H2O + H+ -> 5-Fluorouracil + Ammonium | periplasm | - | - | -
FVSGLUC_GLCAASE: fluvstatin-glucuronide beta-glucuronidase | fluvstatin-glucuronide + H2O -> fluvastatin + D-glucuronate | cytosol | - | 1005486.3.2278_56.peg or 1005486.3.2279_56.peg | -
FVSTETGLU_GLCAASE: des-isopropyl-dihydro-fluvastatin-tetranor-glucuronide beta-glucuronidase | des-isopropyl-dihydro-fluvastatin-tetranor-glucuronide + H2O -> des-isopropyl-dihydro-fluvastatin-tetranor + D-glucuronate | cytosol | - | 1005486.3.2278_56.peg or 1005486.3.2279_56.peg | -
GLTMN_GLC_GLCAASE: Galantamine Glucuronide beta-glucuronidase | Galantamine Glucuronide + H2O -> D-glucuronate + Galantamine | cytosol | - | 1005486.3.2278_56.peg or 1005486.3.2279_56.peg | -
GMFL_GLC_GLCAASE: Gemfibrozil 1-O-Beta-Glucuronide beta-glucuronidase | Gemfibrozil 1-O-Beta-Glucuronide + H2O -> D-glucuronate + Gemfibrozil + H+ | cytosol | - | 1005486.3.2278_56.peg or 1005486.3.2279_56.peg | -
GMFL_MIII_GLC_GLCAASE: M3 Glucuronide beta-glucuronidase | M3 Glucuronide + H2O -> D-glucuronate + Gemfibrozil M3 (Benzoic Acid Metabolite) + H+ | cytosol | - | 1005486.3.2278_56.peg or 1005486.3.2279_56.peg | -